A KEGG organism pathway
Organism: Mycobacterium tuberculosis KZN 4207 (Prokaryotes > Bacteria > Actinomycetota > Mycobacterium)
Projected from a reference pathway through KEGG orthologs, so not all of it need apply to this organism.

Reactions:
1D-myo-Inositol 3-phosphate => myo-Inositol. 1D-myo-Inositol 3-phosphate + H2O <=> myo-Inositol + Orthophosphate (R01187, EC 3.1.3.25). Catalysed by myo-inositol-1(or 4)-monophosphatase: TBSG_01283, TBSG_02402.
1-Phosphatidyl-D-myo-inositol => Inositol 1-phosphate. 1-Phosphatidyl-D-myo-inositol + H2O <=> Inositol 1-phosphate + 1,2-Diacyl-sn-glycerol (R03332, EC 3.1.4.3). Catalysed by phospholipase C: TBSG_01636, TBSG_01637, TBSG_01638.
Inositol 1-phosphate => myo-Inositol. Inositol 1-phosphate + H2O <=> myo-Inositol + Orthophosphate (R01185, EC 3.1.3.25). Catalysed by myo-inositol-1(or 4)-monophosphatase: TBSG_01283, TBSG_02402.
3-Oxopropanoate => Acetyl-CoA. 3-Oxopropanoate + CoA + NAD+ <=> Acetyl-CoA + CO2 + NADH + H+ (R00705, EC 1.2.1.18, 1.2.1.27). Catalysed by malonate-semialdehyde dehydrogenase (acetylating) / methylmalonate-semialdehyde dehydrogenase: TBSG_00771.
3-Oxopropanoate => Acetyl-CoA. 3-Oxopropanoate + CoA + NADP+ <=> Acetyl-CoA + CO2 + NADPH + H+ (R00706, EC 1.2.1.18). Catalysed by malonate-semialdehyde dehydrogenase (acetylating) / methylmalonate-semialdehyde dehydrogenase: TBSG_00771.
Glycerone phosphate => D-Glyceraldehyde 3-phosphate. D-Glyceraldehyde 3-phosphate <=> Glycerone phosphate (R01015, EC 5.3.1.1). Catalysed by triosephosphate isomerase (TIM): TBSG_02555.
1D-myo-Inositol 3-phosphate => 1-Phosphatidyl-1D-myo-inositol 3-phosphate. 1D-myo-Inositol 3-phosphate + CDP-diacylglycerol <=> 1-Phosphatidyl-1D-myo-inositol 3-phosphate + CMP (R13328, EC 2.7.8.-). Catalysed by phosphatidylinositol phosphate synthase: TBSG_01369.
myo-Inositol 4-phosphate => myo-Inositol. myo-Inositol 4-phosphate + H2O <=> myo-Inositol + Orthophosphate (R01186, EC 3.1.3.25). Catalysed by myo-inositol-1(or 4)-monophosphatase: TBSG_01283, TBSG_02402.
D-Glucose 6-phosphate <=> 1D-myo-Inositol 3-phosphate (R07324, EC 5.5.1.4). Catalysed by myo-inositol-1-phosphate synthase: TBSG_00045.

Other genes on the map:
TBSG_03381: acid phosphatase [K21302; EC 3.1.3.64]

This pathway is Inositol phosphate metabolism - Mycobacterium tuberculosis KZN 4207.
KEGG pathway mtk00562
Class: Metabolism > Carbohydrate metabolism
